Pool reactions in Homo sapiens (part 2 of 3)
Subsystem of ecModel (SysBioChalmers/EnzymeConstrained_humanModels), a genome-scale metabolic model of Homo sapiens. It holds 67 reactions and 19 genes.

- 0.0004 cholesterol-ester-10,13,16,19-docosa + 0.0004 cholesterol-ester-10,13,16-docosa + 0.0004 cholesterol-ester-10-hepta + 0.0004 cholesterol-ester-11,14,17-eico + 0.0004 cholesterol-ester-11,14-eicosa + 0.0004 cholesterol-ester-11-docose + 0.0004 cholesterol-ester-11-eico + 0.0004 cholesterol-ester-12,15,18,21-tetracosa + 0.0004 cholesterol-ester-13,16,19-doco + 0.0004 cholesterol-ester-13,16-docosa + 0.0004 cholesterol-ester-13-docose + 0.0004 cholesterol-ester-13-eicose + 0.0004 cholesterol-ester-13-octade + 0.0004 cholesterol-ester-15-tetra + 0.0278 cholesterol-ester-4,7,10,13,16,19-doco + 0.0038 cholesterol-ester-4,7,10,13,16-docosa + 0.0116 cholesterol-ester-5,8,11,14,17-eico + 0.0004 cholesterol-ester-5,8,11-eico + 0.0004 cholesterol-ester-5-tetra + 0.0004 cholesterol-ester-6,9,12,15,18,21-tetra + 0.0004 cholesterol-ester-6,9,12,15,18-tetraco + 0.0025 cholesterol-ester-6,9,12,15-octa + 0.0004 cholesterol-ester-6,9-octa + 0.0059 cholesterol-ester-7,10,13,16,19-docosa + 0.0014 cholesterol-ester-7,10,13,16-docosa + 0.0004 cholesterol-ester-7-hexa + 0.0004 cholesterol-ester-7-octade + 0.0004 cholesterol-ester-7-tetrade + 0.0115 cholesterol-ester-8,11,14,17-eico + 0.0004 cholesterol-ester-8,11-eico + 0.0004 cholesterol-ester-9,12,15,18,21-tetra + 0.0004 cholesterol-ester-9,12,15,18-tetraco + 0.0004 cholesterol-ester-9-eicose + 0.0004 cholesterol-ester-9-heptade + 0.0004 cholesterol-ester-9-octa + 0.0004 cholesterol-ester-9-tetrade + 0.1083 cholesterol-ester-arach + 0.025 cholesterol-ester-cis-vac + 0.0215 cholesterol-ester-dihomo-gamma + 0.0004 cholesterol-ester-docosa + 0.0004 cholesterol-ester-eico + 0.0029 cholesterol-ester-gamma-lin + 0.0004 cholesterol-ester-heneico + 0.0004 cholesterol-ester-hepta + 0.0004 cholesterol-ester-hexacosa + 0.0004 cholesterol-ester-hexecose + 0.0004 cholesterol-ester-laur + 0.1915 cholesterol-ester-lin + 0.0084 cholesterol-ester-linolen + 0.0133 cholesterol-ester-myrist + 0.0004 cholesterol-ester-nanode + 0.1545 cholesterol-ester-ol + 0.222 cholesterol-ester-palm + 0.0219 cholesterol-ester-palmn + 0.0004 cholesterol-ester-penta + 0.1498 cholesterol-ester-stea + 0.0004 cholesterol-ester-tetraco + 0.0004 cholesterol-ester-trico + 0.0004 cholesterol-ester-tridec → cholesterol-ester pool in the lysosome. cholesterol-ester pool formation and breakdown (reversible), no gene assigned.
- chylomicron remnant → 2-lysolecithin pool + apoB48 + apoE + 2 cholesterol + 3 cholesterol-ester pool + 2 H+ + PC-LD pool + PE-LD pool + PI pool + PS-LD pool + SM pool + 90 TAG-chylomicron pool in the lysosome. HMR_5247, no gene assigned.
- fatty acid-LD-PC pool (liver tissue) → 0.0005 (10Z)-heptadecenoic acid + 0.0005 (11Z,14Z)-eicosadienoic acid + 0.0005 (11Z,14Z,17Z)-eicosatrienoic acid + 0.0005 (13Z)-eicosenoic acid + 0.0005 (13Z)-octadecenoic acid + 0.0005 (13Z,16Z)-docosadienoic acid + 0.0039 (4Z,7Z,10Z,13Z,16Z)-DPA + 0.0005 (6Z,9Z)-octadecadienoic acid + 0.0005 (6Z,9Z,12Z,15Z,18Z)-TPA + 0.0005 (6Z,9Z,12Z,15Z,18Z,21Z)-THA + 0.0005 (7Z)-octadecenoic acid + 0.0005 (7Z)-tetradecenoic acid + 0.0005 (9E)-tetradecenoic acid + 0.0005 (9Z,12Z,15Z,18Z)-TTA + 0.0005 (9Z,12Z,15Z,18Z,21Z)-TPA + 0.0005 10,13,16,19-docosatetraenoic acid + 0.0005 10,13,16-docosatriynoic acid + 0.0005 12,15,18,21-tetracosatetraenoic acid + 0.0005 13,16,19-docosatrienoic acid + 0.0005 7-palmitoleic acid + 0.0005 8,11-eicosadienoic acid + 0.0005 9-eicosenoic acid + 0.0005 9-heptadecylenic acid + 0.0011 adrenic acid + 0.0709 arachidonate + 0.0005 behenic acid + 0.0005 cerotic acid + 0.0005 cis-cetoleic acid + 0.0005 cis-erucic acid + 0.0005 cis-gondoic acid + 0.0271 cis-vaccenic acid + 0.0252 DHA + 0.0228 dihomo-gamma-linolenate + 0.0056 DPA + 0.0005 eicosanoate + 0.0005 elaidate + 0.0109 EPA + 0.0036 gamma-linolenate + 0.0005 henicosanoic acid + 0.0005 lauric acid + 0.0005 lignocerate + 0.2479 linoleate + 0.0047 linolenate + 0.0005 margaric acid + 0.0005 mead acid + 0.0054 myristic acid + 0.0005 nervonic acid + 0.0005 nonadecylic acid + 0.1143 oleate + 0.0178 omega-3-arachidonic acid + 0.2781 palmitate + 0.0105 palmitolate + 0.0005 pentadecylic acid + 0.0005 physeteric acid + 0.1271 stearate + 0.0026 stearidonic acid + 0.0005 tricosanoic acid + 0.0005 tridecylic acid + 0.0005 ximenic acid in the endoplasmic reticulum. HMR_5257, no gene assigned.
- 0.0004 (10Z)-heptadecenoic acid + 0.0004 (11Z,14Z)-eicosadienoic acid + 0.0004 (11Z,14Z,17Z)-eicosatrienoic acid + 0.0004 (13Z)-eicosenoic acid + 0.0004 (13Z)-octadecenoic acid + 0.0004 (13Z,16Z)-docosadienoic acid + 0.0038 (4Z,7Z,10Z,13Z,16Z)-DPA + 0.0004 (6Z,9Z)-octadecadienoic acid + 0.0004 (6Z,9Z,12Z,15Z,18Z)-TPA + 0.0004 (6Z,9Z,12Z,15Z,18Z,21Z)-THA + 0.0004 (7Z)-octadecenoic acid + 0.0004 (7Z)-tetradecenoic acid + 0.0004 (9E)-tetradecenoic acid + 0.0004 (9Z,12Z,15Z,18Z)-TTA + 0.0004 (9Z,12Z,15Z,18Z,21Z)-TPA + 0.0004 10,13,16,19-docosatetraenoic acid + 0.0004 10,13,16-docosatriynoic acid + 0.0004 12,15,18,21-tetracosatetraenoic acid + 0.0004 13,16,19-docosatrienoic acid + 0.0004 7-palmitoleic acid + 0.0004 8,11-eicosadienoic acid + 0.0004 9-eicosenoic acid + 0.0004 9-heptadecylenic acid + 0.0014 adrenic acid + 0.1083 arachidonate + 0.0004 behenic acid + 0.0004 cerotic acid + 0.0004 cis-cetoleic acid + 0.0004 cis-erucic acid + 0.0004 cis-gondoic acid + 0.025 cis-vaccenic acid + 0.0278 DHA + 0.0215 dihomo-gamma-linolenate + 0.0059 DPA + 0.0004 eicosanoate + 0.0004 elaidate + 0.0116 EPA + 0.0029 gamma-linolenate + 0.0004 henicosanoic acid + 0.0004 lauric acid + 0.0004 lignocerate + 0.1915 linoleate + 0.0084 linolenate + 0.0004 margaric acid + 0.0004 mead acid + 0.0133 myristic acid + 0.0004 nervonic acid + 0.0004 nonadecylic acid + 0.1545 oleate + 0.0115 omega-3-arachidonic acid + 0.222 palmitate + 0.0219 palmitolate + 0.0004 pentadecylic acid + 0.0004 physeteric acid + 0.1498 stearate + 0.0025 stearidonic acid + 0.0004 tricosanoic acid + 0.0004 tridecylic acid + 0.0004 ximenic acid → fatty acid pool in the endoplasmic reticulum. Fatty acid pool formation and breakdown (reversible), no gene assigned.
- fatty acid pool → 0.0004 (10Z)-heptadecenoic acid + 0.0004 (11Z,14Z)-eicosadienoic acid + 0.0004 (11Z,14Z,17Z)-eicosatrienoic acid + 0.0004 (13Z)-eicosenoic acid + 0.0004 (13Z)-octadecenoic acid + 0.0004 (13Z,16Z)-docosadienoic acid + 0.0038 (4Z,7Z,10Z,13Z,16Z)-DPA + 0.0004 (6Z,9Z)-octadecadienoic acid + 0.0004 (6Z,9Z,12Z,15Z,18Z)-TPA + 0.0004 (6Z,9Z,12Z,15Z,18Z,21Z)-THA + 0.0004 (7Z)-octadecenoic acid + 0.0004 (7Z)-tetradecenoic acid + 0.0004 (9E)-tetradecenoic acid + 0.0004 (9Z,12Z,15Z,18Z)-TTA + 0.0004 (9Z,12Z,15Z,18Z,21Z)-TPA + 0.0004 10,13,16,19-docosatetraenoic acid + 0.0004 10,13,16-docosatriynoic acid + 0.0004 12,15,18,21-tetracosatetraenoic acid + 0.0004 13,16,19-docosatrienoic acid + 0.0004 7-palmitoleic acid + 0.0004 8,11-eicosadienoic acid + 0.0004 9-eicosenoic acid + 0.0004 9-heptadecylenic acid + 0.0014 adrenic acid + 0.1083 arachidonate + 0.0004 behenic acid + 0.0004 cerotic acid + 0.0004 cis-cetoleic acid + 0.0004 cis-erucic acid + 0.0004 cis-gondoic acid + 0.025 cis-vaccenic acid + 0.0278 DHA + 0.0215 dihomo-gamma-linolenate + 0.0059 DPA + 0.0004 eicosanoate + 0.0004 elaidate + 0.0116 EPA + 0.0029 gamma-linolenate + 0.0004 henicosanoic acid + 0.0004 lauric acid + 0.0004 lignocerate + 0.1915 linoleate + 0.0084 linolenate + 0.0004 margaric acid + 0.0004 mead acid + 0.0133 myristic acid + 0.0004 nervonic acid + 0.0004 nonadecylic acid + 0.1545 oleate + 0.0115 omega-3-arachidonic acid + 0.222 palmitate + 0.0219 palmitolate + 0.0004 pentadecylic acid + 0.0004 physeteric acid + 0.1498 stearate + 0.0025 stearidonic acid + 0.0004 tricosanoic acid + 0.0004 tridecylic acid + 0.0004 ximenic acid in the endoplasmic reticulum. Fatty acid pool formation and breakdown, no gene assigned.
- TAG-extraction → 0.5 TAG-chylomicron pool + 0.5 TAG-VLDL pool in the extracellular. HMR_9022, no gene assigned.
- 1-acylglycerol-VLDL pool + H2O → pmet_HMR_0010 in the cytosol. (arm), encoded by MGLL or ABHD12 or ABHD6.
- 0.00024582 prot_Q99685 [extracellular] + pmet_HMR_0010 [cytosol] → glycerol [cytosol] + fatty acid-VLDL pool [cytosol]. (No1), encoded by MGLL.
- 0.00024582 prot_Q8N2K0 [extracellular] + pmet_HMR_0010 [cytosol] → glycerol [cytosol] + fatty acid-VLDL pool [cytosol]. (No2), encoded by ABHD12.
- 0.00024582 prot_Q9BV23 [extracellular] + pmet_HMR_0010 [cytosol] → glycerol [cytosol] + fatty acid-VLDL pool [cytosol]. (No3), encoded by ABHD6.
- HDL + 5.7636e-07 prot_P06858 → 20 cholesterol + 160 cholesterol-ester pool + HDL remnant in the extracellular. (No1), encoded by LPL.
- LDL + 5.7636e-07 prot_P06858 → 680 cholesterol + 1515 cholesterol-ester pool + LDL remnant in the extracellular. (No1), encoded by LPL.
- 0.0001 (10Z)-heptadecenoyl-CoA + 0.0001 (11Z)-docosenoyl-CoA + 0.0001 (11Z)-eicosenoyl-CoA + 0.0001 (11Z,14Z)-eicosadienoyl-CoA + 0.0001 (11Z,14Z,17Z)-eicosatrienoyl-CoA + 0.0001 (13Z)-docosenoyl-CoA + 0.0001 (13Z)-eicosenoyl-CoA + 0.0001 (13Z)-octadecenoyl-CoA + 0.0001 (13Z,16Z)-docosadienoyl-CoA + 0.0001 (15Z)-tetracosenoyl-CoA + 0.0008 (4Z,7Z,10Z,13Z,16Z)-docosapentaenoyl-CoA + 0.0268 (4Z,7Z,10Z,13Z,16Z,19Z)-docosahexaenoyl-CoA + 0.0001 (5Z,8Z,11Z)-eicosatrienoyl-CoA + 0.0068 (5Z,8Z,11Z,14Z,17Z)-eicosapentaenoyl-CoA + 0.0001 (6Z,9Z)-octadecadienoyl-CoA + 0.0024 (6Z,9Z,12Z,15Z)-octadecatetraenoyl-CoA + 0.0001 (6Z,9Z,12Z,15Z,18Z)-tetracosapentaenoyl-CoA + 0.0001 (6Z,9Z,12Z,15Z,18Z,21Z)-tetracosahexaenoyl-CoA + 0.0001 (7Z)-octadecenoyl-CoA + 0.0001 (7Z)-tetradecenoyl-CoA + 0.0008 (7Z,10Z,13Z,16Z)-docosatetraenoyl-CoA + 0.0053 (7Z,10Z,13Z,16Z,19Z)-docosapentaenoyl-CoA + 0.0001 (8Z,11Z)-eicosadienoyl-CoA + 0.0001 (8Z,11Z,14Z,17Z)-eicosatetraenoyl-CoA + 0.0001 (9E)-octadecenoyl-CoA + 0.0001 (9E)-tetradecenoyl-CoA + 0.0001 (9Z,12Z,15Z,18Z)-tetracosatetraenoyl-CoA + 0.0001 (9Z,12Z,15Z,18Z,21Z)-tetracosapentaenoyl-CoA + 0.0001 10,13,16,19-docosatetraenoyl-CoA + 0.0001 10,13,16-docosatrienoyl-CoA + 0.0001 12,15,18,21-tetracosatetraenoyl-CoA + 0.0001 13,16,19-docosatrienoyl-CoA + 0.0001 5-tetradecenoyl-CoA + 0.0288 7-hexadecenoyl-CoA + 0.0001 9-eicosenoyl-CoA + 0.0001 9-heptadecenoyl-CoA + 0.0544 arachidonyl-CoA + 0.0241 cis-vaccenoyl-CoA + 0.0091 dihomo-gamma-linolenoyl-CoA + 0.0001 docosanoyl-CoA + 0.0001 eicosanoyl-CoA + 0.0048 gamma-linolenoyl-CoA + 0.0001 heneicosanoyl-CoA + 0.0001 heptadecanoyl-CoA + 0.0001 hexacosanoyl-CoA + 0.0001 hexacosenoyl-CoA + 0.0001 lauroyl-CoA + 0.0031 linolenoyl-CoA + 0.16 linoleoyl-CoA + 0.0174 myristoyl-CoA + 0.0001 nonadecanoyl-CoA + 0.2632 oleoyl-CoA + 0.0001 palmitoleoyl-CoA + 0.27 palmitoyl-CoA + 0.0001 pentadecanoyl-CoA + 0.118 stearoyl-CoA + 0.0001 tetracosanoyl-CoA + 0.0001 tricosanoyl-CoA + 0.0001 tridecanoyl-CoA → acyl-CoA-CL pool (liver tissue) in the cytosol. HMR_0545, no gene assigned.
- 0.0001 (10Z)-heptadecenoyl-CoA + 0.0001 (11Z)-docosenoyl-CoA + 0.0001 (11Z)-eicosenoyl-CoA + 0.0001 (11Z,14Z)-eicosadienoyl-CoA + 0.0001 (11Z,14Z,17Z)-eicosatrienoyl-CoA + 0.0001 (13Z)-docosenoyl-CoA + 0.0001 (13Z)-eicosenoyl-CoA + 0.0001 (13Z)-octadecenoyl-CoA + 0.0001 (13Z,16Z)-docosadienoyl-CoA + 0.0001 (15Z)-tetracosenoyl-CoA + 0.0016 (4Z,7Z,10Z,13Z,16Z)-docosapentaenoyl-CoA + 0.0081 (4Z,7Z,10Z,13Z,16Z,19Z)-docosahexaenoyl-CoA + 0.0001 (5Z,8Z,11Z)-eicosatrienoyl-CoA + 0.0003 (5Z,8Z,11Z,14Z,17Z)-eicosapentaenoyl-CoA + 0.0001 (6Z,9Z)-octadecadienoyl-CoA + 0.0025 (6Z,9Z,12Z,15Z)-octadecatetraenoyl-CoA + 0.0001 (6Z,9Z,12Z,15Z,18Z)-tetracosapentaenoyl-CoA + 0.0001 (6Z,9Z,12Z,15Z,18Z,21Z)-tetracosahexaenoyl-CoA + 0.0001 (7Z)-octadecenoyl-CoA + 0.0001 (7Z)-tetradecenoyl-CoA + 0.0032 (7Z,10Z,13Z,16Z)-docosatetraenoyl-CoA + 0.0018 (7Z,10Z,13Z,16Z,19Z)-docosapentaenoyl-CoA + 0.0001 (8Z,11Z)-eicosadienoyl-CoA + 0.0001 (8Z,11Z,14Z,17Z)-eicosatetraenoyl-CoA + 0.0001 (9E)-octadecenoyl-CoA + 0.0001 (9E)-tetradecenoyl-CoA + 0.0001 (9Z,12Z,15Z,18Z)-tetracosatetraenoyl-CoA + 0.0001 (9Z,12Z,15Z,18Z,21Z)-tetracosapentaenoyl-CoA + 0.0001 10,13,16,19-docosatetraenoyl-CoA + 0.0001 10,13,16-docosatrienoyl-CoA + 0.0001 12,15,18,21-tetracosatetraenoyl-CoA + 0.0001 13,16,19-docosatrienoyl-CoA + 0.0001 5-tetradecenoyl-CoA + 0.0229 7-hexadecenoyl-CoA + 0.0001 9-eicosenoyl-CoA + 0.0001 9-heptadecenoyl-CoA + 0.0521 arachidonyl-CoA + 0.0217 cis-vaccenoyl-CoA + 0.0023 dihomo-gamma-linolenoyl-CoA + 0.0001 docosanoyl-CoA + 0.0001 eicosanoyl-CoA + 0.003 gamma-linolenoyl-CoA + 0.0001 heneicosanoyl-CoA + 0.0001 heptadecanoyl-CoA + 0.0001 hexacosanoyl-CoA + 0.0001 hexacosenoyl-CoA + 0.0001 lauroyl-CoA + 0.0119 linolenoyl-CoA + 0.281 linoleoyl-CoA + 0.0024 myristoyl-CoA + 0.0001 nonadecanoyl-CoA + 0.4226 oleoyl-CoA + 0.0001 palmitoleoyl-CoA + 0.12 palmitoyl-CoA + 0.0001 pentadecanoyl-CoA + 0.0384 stearoyl-CoA + 0.0001 tetracosanoyl-CoA + 0.0001 tricosanoyl-CoA + 0.0001 tridecanoyl-CoA → acyl-CoA-LD-TG2 pool (liver tissue) in the cytosol. HMR_0546, no gene assigned.
- 0.0001 (10Z)-heptadecenoyl-CoA + 0.0001 (11Z)-docosenoyl-CoA + 0.0001 (11Z)-eicosenoyl-CoA + 0.0001 (11Z,14Z)-eicosadienoyl-CoA + 0.0001 (11Z,14Z,17Z)-eicosatrienoyl-CoA + 0.0001 (13Z)-docosenoyl-CoA + 0.0001 (13Z)-eicosenoyl-CoA + 0.0001 (13Z)-octadecenoyl-CoA + 0.0001 (13Z,16Z)-docosadienoyl-CoA + 0.0001 (15Z)-tetracosenoyl-CoA + 0.0011 (4Z,7Z,10Z,13Z,16Z)-docosapentaenoyl-CoA + 0.0221 (4Z,7Z,10Z,13Z,16Z,19Z)-docosahexaenoyl-CoA + 0.0001 (5Z,8Z,11Z)-eicosatrienoyl-CoA + 0.0035 (5Z,8Z,11Z,14Z,17Z)-eicosapentaenoyl-CoA + 0.0001 (6Z,9Z)-octadecadienoyl-CoA + 0.0026 (6Z,9Z,12Z,15Z)-octadecatetraenoyl-CoA + 0.0001 (6Z,9Z,12Z,15Z,18Z)-tetracosapentaenoyl-CoA + 0.0001 (6Z,9Z,12Z,15Z,18Z,21Z)-tetracosahexaenoyl-CoA + 0.0001 (7Z)-octadecenoyl-CoA + 0.0001 (7Z)-tetradecenoyl-CoA + 0.0022 (7Z,10Z,13Z,16Z)-docosatetraenoyl-CoA + 0.0038 (7Z,10Z,13Z,16Z,19Z)-docosapentaenoyl-CoA + 0.0001 (8Z,11Z)-eicosadienoyl-CoA + 0.0001 (8Z,11Z,14Z,17Z)-eicosatetraenoyl-CoA + 0.0001 (9E)-octadecenoyl-CoA + 0.0001 (9E)-tetradecenoyl-CoA + 0.0001 (9Z,12Z,15Z,18Z)-tetracosatetraenoyl-CoA + 0.0001 (9Z,12Z,15Z,18Z,21Z)-tetracosapentaenoyl-CoA + 0.0001 10,13,16,19-docosatetraenoyl-CoA + 0.0001 10,13,16-docosatrienoyl-CoA + 0.0001 12,15,18,21-tetracosatetraenoyl-CoA + 0.0001 13,16,19-docosatrienoyl-CoA + 0.0001 5-tetradecenoyl-CoA + 0.014 7-hexadecenoyl-CoA + 0.0001 9-eicosenoyl-CoA + 0.0001 9-heptadecenoyl-CoA + 0.0264 arachidonyl-CoA + 0.0194 cis-vaccenoyl-CoA + 0.0141 dihomo-gamma-linolenoyl-CoA + 0.0001 docosanoyl-CoA + 0.0001 eicosanoyl-CoA + 0.0081 gamma-linolenoyl-CoA + 0.0001 heneicosanoyl-CoA + 0.0001 heptadecanoyl-CoA + 0.0001 hexacosanoyl-CoA + 0.0001 hexacosenoyl-CoA + 0.0001 lauroyl-CoA + 0.0023 linolenoyl-CoA + 0.278 linoleoyl-CoA + 0.003 myristoyl-CoA + 0.0001 nonadecanoyl-CoA + 0.4519 oleoyl-CoA + 0.0001 palmitoleoyl-CoA + 0.0849 palmitoyl-CoA + 0.0001 pentadecanoyl-CoA + 0.0584 stearoyl-CoA + 0.0001 tetracosanoyl-CoA + 0.0001 tricosanoyl-CoA + 0.0001 tridecanoyl-CoA → acyl-CoA-LD-TG3 pool (liver tissue) in the cytosol. HMR_0547, no gene assigned.
- 0.0005 (10Z)-heptadecenoyl-CoA + 0.0005 (11Z)-docosenoyl-CoA + 0.0005 (11Z)-eicosenoyl-CoA + 0.0005 (11Z,14Z)-eicosadienoyl-CoA + 0.0005 (11Z,14Z,17Z)-eicosatrienoyl-CoA + 0.0005 (13Z)-docosenoyl-CoA + 0.0005 (13Z)-eicosenoyl-CoA + 0.0005 (13Z)-octadecenoyl-CoA + 0.0005 (13Z,16Z)-docosadienoyl-CoA + 0.0005 (15Z)-tetracosenoyl-CoA + 0.0039 (4Z,7Z,10Z,13Z,16Z)-docosapentaenoyl-CoA + 0.0252 (4Z,7Z,10Z,13Z,16Z,19Z)-docosahexaenoyl-CoA + 0.0005 (5Z,8Z,11Z)-eicosatrienoyl-CoA + 0.0109 (5Z,8Z,11Z,14Z,17Z)-eicosapentaenoyl-CoA + 0.0005 (6Z,9Z)-octadecadienoyl-CoA + 0.0026 (6Z,9Z,12Z,15Z)-octadecatetraenoyl-CoA + 0.0005 (6Z,9Z,12Z,15Z,18Z)-tetracosapentaenoyl-CoA + 0.0005 (6Z,9Z,12Z,15Z,18Z,21Z)-tetracosahexaenoyl-CoA + 0.0005 (7Z)-octadecenoyl-CoA + 0.0005 (7Z)-tetradecenoyl-CoA + 0.0011 (7Z,10Z,13Z,16Z)-docosatetraenoyl-CoA + 0.0056 (7Z,10Z,13Z,16Z,19Z)-docosapentaenoyl-CoA + 0.0005 (8Z,11Z)-eicosadienoyl-CoA + 0.0178 (8Z,11Z,14Z,17Z)-eicosatetraenoyl-CoA + 0.0005 (9E)-octadecenoyl-CoA + 0.0005 (9E)-tetradecenoyl-CoA + 0.0005 (9Z,12Z,15Z,18Z)-tetracosatetraenoyl-CoA + 0.0005 (9Z,12Z,15Z,18Z,21Z)-tetracosapentaenoyl-CoA + 0.0005 10,13,16,19-docosatetraenoyl-CoA + 0.0005 10,13,16-docosatrienoyl-CoA + 0.0005 12,15,18,21-tetracosatetraenoyl-CoA + 0.0005 13,16,19-docosatrienoyl-CoA + 0.0005 5-tetradecenoyl-CoA + 0.0105 7-hexadecenoyl-CoA + 0.0005 9-eicosenoyl-CoA + 0.0005 9-heptadecenoyl-CoA + 0.0709 arachidonyl-CoA + 0.0271 cis-vaccenoyl-CoA + 0.0228 dihomo-gamma-linolenoyl-CoA + 0.0005 docosanoyl-CoA + 0.0005 eicosanoyl-CoA + 0.0036 gamma-linolenoyl-CoA + 0.0005 heneicosanoyl-CoA + 0.0005 heptadecanoyl-CoA + 0.0005 hexacosanoyl-CoA + 0.0005 hexacosenoyl-CoA + 0.0005 lauroyl-CoA + 0.0047 linolenoyl-CoA + 0.2479 linoleoyl-CoA + 0.0054 myristoyl-CoA + 0.0005 nonadecanoyl-CoA + 0.1143 oleoyl-CoA + 0.0005 palmitoleoyl-CoA + 0.2781 palmitoyl-CoA + 0.0005 pentadecanoyl-CoA + 0.1271 stearoyl-CoA + 0.0005 tetracosanoyl-CoA + 0.0005 tricosanoyl-CoA + 0.0005 tridecanoyl-CoA → acyl-CoA-LD-PC pool (liver tissue) in the cytosol. HMR_0548, no gene assigned.
- 0.0005 (10Z)-heptadecenoyl-CoA + 0.0005 (11Z)-docosenoyl-CoA + 0.0005 (11Z)-eicosenoyl-CoA + 0.0005 (11Z,14Z)-eicosadienoyl-CoA + 0.0005 (11Z,14Z,17Z)-eicosatrienoyl-CoA + 0.0005 (13Z)-docosenoyl-CoA + 0.0005 (13Z)-eicosenoyl-CoA + 0.0005 (13Z)-octadecenoyl-CoA + 0.0005 (13Z,16Z)-docosadienoyl-CoA + 0.0005 (15Z)-tetracosenoyl-CoA + 0.0052 (4Z,7Z,10Z,13Z,16Z)-docosapentaenoyl-CoA + 0.0459 (4Z,7Z,10Z,13Z,16Z,19Z)-docosahexaenoyl-CoA + 0.0005 (5Z,8Z,11Z)-eicosatrienoyl-CoA + 0.0221 (5Z,8Z,11Z,14Z,17Z)-eicosapentaenoyl-CoA + 0.0005 (6Z,9Z)-octadecadienoyl-CoA + 0.0025 (6Z,9Z,12Z,15Z)-octadecatetraenoyl-CoA + 0.0005 (6Z,9Z,12Z,15Z,18Z)-tetracosapentaenoyl-CoA + 0.0005 (6Z,9Z,12Z,15Z,18Z,21Z)-tetracosahexaenoyl-CoA + 0.0005 (7Z)-octadecenoyl-CoA + 0.0005 (7Z)-tetradecenoyl-CoA + 0.0007 (7Z,10Z,13Z,16Z)-docosatetraenoyl-CoA + 0.0067 (7Z,10Z,13Z,16Z,19Z)-docosapentaenoyl-CoA + 0.0005 (8Z,11Z)-eicosadienoyl-CoA + 0.0163 (8Z,11Z,14Z,17Z)-eicosatetraenoyl-CoA + 0.0005 (9E)-octadecenoyl-CoA + 0.0005 (9E)-tetradecenoyl-CoA + 0.0005 (9Z,12Z,15Z,18Z)-tetracosatetraenoyl-CoA + 0.0005 (9Z,12Z,15Z,18Z,21Z)-tetracosapentaenoyl-CoA + 0.0005 10,13,16,19-docosatetraenoyl-CoA + 0.0005 10,13,16-docosatrienoyl-CoA + 0.0005 12,15,18,21-tetracosatetraenoyl-CoA + 0.0005 13,16,19-docosatrienoyl-CoA + 0.0005 5-tetradecenoyl-CoA + 0.0327 7-hexadecenoyl-CoA + 0.0005 9-eicosenoyl-CoA + 0.0005 9-heptadecenoyl-CoA + 0.2125 arachidonyl-CoA + 0.0285 cis-vaccenoyl-CoA + 0.0411 dihomo-gamma-linolenoyl-CoA + 0.0005 docosanoyl-CoA + 0.0005 eicosanoyl-CoA + 0.0011 gamma-linolenoyl-CoA + 0.0005 heneicosanoyl-CoA + 0.0005 heptadecanoyl-CoA + 0.0005 hexacosanoyl-CoA + 0.0005 hexacosenoyl-CoA + 0.0005 lauroyl-CoA + 0.0166 linolenoyl-CoA + 0.1312 linoleoyl-CoA + 0.0319 myristoyl-CoA + 0.0005 nonadecanoyl-CoA + 0.0619 oleoyl-CoA + 0.0005 palmitoleoyl-CoA + 0.1243 palmitoyl-CoA + 0.0005 pentadecanoyl-CoA + 0.1983 stearoyl-CoA + 0.0005 tetracosanoyl-CoA + 0.0005 tricosanoyl-CoA + 0.0005 tridecanoyl-CoA → acyl-CoA-LD-PE pool (liver tissue) in the cytosol. HMR_0549, no gene assigned.
- 0.0005 (10Z)-heptadecenoyl-CoA + 0.0005 (11Z)-docosenoyl-CoA + 0.0005 (11Z)-eicosenoyl-CoA + 0.0005 (11Z,14Z)-eicosadienoyl-CoA + 0.0005 (11Z,14Z,17Z)-eicosatrienoyl-CoA + 0.0005 (13Z)-docosenoyl-CoA + 0.0005 (13Z)-eicosenoyl-CoA + 0.0005 (13Z)-octadecenoyl-CoA + 0.0005 (13Z,16Z)-docosadienoyl-CoA + 0.0005 (15Z)-tetracosenoyl-CoA + 0.0055 (4Z,7Z,10Z,13Z,16Z)-docosapentaenoyl-CoA + 0.0931 (4Z,7Z,10Z,13Z,16Z,19Z)-docosahexaenoyl-CoA + 0.0005 (5Z,8Z,11Z)-eicosatrienoyl-CoA + 0.0286 (5Z,8Z,11Z,14Z,17Z)-eicosapentaenoyl-CoA + 0.0005 (6Z,9Z)-octadecadienoyl-CoA + 0.0025 (6Z,9Z,12Z,15Z)-octadecatetraenoyl-CoA + 0.0005 (6Z,9Z,12Z,15Z,18Z)-tetracosapentaenoyl-CoA + 0.0005 (6Z,9Z,12Z,15Z,18Z,21Z)-tetracosahexaenoyl-CoA + 0.0005 (7Z)-octadecenoyl-CoA + 0.0005 (7Z)-tetradecenoyl-CoA + 0.0043 (7Z,10Z,13Z,16Z)-docosatetraenoyl-CoA + 0.0329 (7Z,10Z,13Z,16Z,19Z)-docosapentaenoyl-CoA + 0.0005 (8Z,11Z)-eicosadienoyl-CoA + 0.0174 (8Z,11Z,14Z,17Z)-eicosatetraenoyl-CoA + 0.0005 (9E)-octadecenoyl-CoA + 0.0005 (9E)-tetradecenoyl-CoA + 0.0005 (9Z,12Z,15Z,18Z)-tetracosatetraenoyl-CoA + 0.0005 (9Z,12Z,15Z,18Z,21Z)-tetracosapentaenoyl-CoA + 0.0005 10,13,16,19-docosatetraenoyl-CoA + 0.0005 10,13,16-docosatrienoyl-CoA + 0.0005 12,15,18,21-tetracosatetraenoyl-CoA + 0.0005 13,16,19-docosatrienoyl-CoA + 0.0005 5-tetradecenoyl-CoA + 0.0058 7-hexadecenoyl-CoA + 0.0005 9-eicosenoyl-CoA + 0.0005 9-heptadecenoyl-CoA + 0.2005 arachidonyl-CoA + 0.0131 cis-vaccenoyl-CoA + 0.0089 dihomo-gamma-linolenoyl-CoA + 0.0005 docosanoyl-CoA + 0.0005 eicosanoyl-CoA + 0.0011 gamma-linolenoyl-CoA + 0.0005 heneicosanoyl-CoA + 0.0005 heptadecanoyl-CoA + 0.0005 hexacosanoyl-CoA + 0.0005 hexacosenoyl-CoA + 0.0005 lauroyl-CoA + 0.0035 linolenoyl-CoA + 0.0177 linoleoyl-CoA + 0.0055 myristoyl-CoA + 0.0005 nonadecanoyl-CoA + 0.0323 oleoyl-CoA + 0.0005 palmitoleoyl-CoA + 0.0337 palmitoyl-CoA + 0.0005 pentadecanoyl-CoA + 0.4731 stearoyl-CoA + 0.0005 tetracosanoyl-CoA + 0.0005 tricosanoyl-CoA + 0.0005 tridecanoyl-CoA → acyl-CoA-LD-PS pool (liver tissue) in the cytosol. HMR_0550, no gene assigned.
- 0.0005 (10Z)-heptadecenoyl-CoA + 0.0005 (11Z)-docosenoyl-CoA + 0.0005 (11Z)-eicosenoyl-CoA + 0.0005 (11Z,14Z)-eicosadienoyl-CoA + 0.0005 (11Z,14Z,17Z)-eicosatrienoyl-CoA + 0.0005 (13Z)-docosenoyl-CoA + 0.0005 (13Z)-eicosenoyl-CoA + 0.0005 (13Z)-octadecenoyl-CoA + 0.0005 (13Z,16Z)-docosadienoyl-CoA + 0.0005 (15Z)-tetracosenoyl-CoA + 0.0124 (4Z,7Z,10Z,13Z,16Z)-docosapentaenoyl-CoA + 0.0269 (4Z,7Z,10Z,13Z,16Z,19Z)-docosahexaenoyl-CoA + 0.0005 (5Z,8Z,11Z)-eicosatrienoyl-CoA + 0.0043 (5Z,8Z,11Z,14Z,17Z)-eicosapentaenoyl-CoA + 0.0005 (6Z,9Z)-octadecadienoyl-CoA + 0.0027 (6Z,9Z,12Z,15Z)-octadecatetraenoyl-CoA + 0.0005 (6Z,9Z,12Z,15Z,18Z)-tetracosapentaenoyl-CoA + 0.0005 (6Z,9Z,12Z,15Z,18Z,21Z)-tetracosahexaenoyl-CoA + 0.0005 (7Z)-octadecenoyl-CoA + 0.0005 (7Z)-tetradecenoyl-CoA + 0.0031 (7Z,10Z,13Z,16Z)-docosatetraenoyl-CoA + 0.0101 (7Z,10Z,13Z,16Z,19Z)-docosapentaenoyl-CoA + 0.0005 (8Z,11Z)-eicosadienoyl-CoA + 0.0179 (8Z,11Z,14Z,17Z)-eicosatetraenoyl-CoA + 0.0005 (9E)-octadecenoyl-CoA + 0.0005 (9E)-tetradecenoyl-CoA + 0.0005 (9Z,12Z,15Z,18Z)-tetracosatetraenoyl-CoA + 0.0005 (9Z,12Z,15Z,18Z,21Z)-tetracosapentaenoyl-CoA + 0.0005 10,13,16,19-docosatetraenoyl-CoA + 0.0005 10,13,16-docosatrienoyl-CoA + 0.0005 12,15,18,21-tetracosatetraenoyl-CoA + 0.0005 13,16,19-docosatrienoyl-CoA + 0.0005 5-tetradecenoyl-CoA + 0.0053 7-hexadecenoyl-CoA + 0.0005 9-eicosenoyl-CoA + 0.0005 9-heptadecenoyl-CoA + 0.2118 arachidonyl-CoA + 0.0266 cis-vaccenoyl-CoA + 0.0228 dihomo-gamma-linolenoyl-CoA + 0.0005 docosanoyl-CoA + 0.0005 eicosanoyl-CoA + 0.0012 gamma-linolenoyl-CoA + 0.0005 heneicosanoyl-CoA + 0.0005 heptadecanoyl-CoA + 0.0005 hexacosanoyl-CoA + 0.0005 hexacosenoyl-CoA + 0.0005 lauroyl-CoA + 0.0019 linolenoyl-CoA + 0.0678 linoleoyl-CoA + 0.0056 myristoyl-CoA + 0.0005 nonadecanoyl-CoA + 0.136 oleoyl-CoA + 0.0005 palmitoleoyl-CoA + 0.0678 palmitoyl-CoA + 0.0005 pentadecanoyl-CoA + 0.3553 stearoyl-CoA + 0.0005 tetracosanoyl-CoA + 0.0005 tricosanoyl-CoA + 0.0005 tridecanoyl-CoA → acyl-CoA-LD-PI pool (liver tissue) in the cytosol. HMR_0551, no gene assigned.
- 0.002 (10Z)-heptadecenoyl-CoA + 0.002 (11Z)-docosenoyl-CoA + 0.002 (11Z)-eicosenoyl-CoA + 0.002 (11Z,14Z)-eicosadienoyl-CoA + 0.002 (11Z,14Z,17Z)-eicosatrienoyl-CoA + 0.002 (13Z)-docosenoyl-CoA + 0.002 (13Z)-eicosenoyl-CoA + 0.002 (13Z)-octadecenoyl-CoA + 0.002 (13Z,16Z)-docosadienoyl-CoA + 0.002 (15Z)-tetracosenoyl-CoA + 0.002 (4Z,7Z,10Z,13Z,16Z)-docosapentaenoyl-CoA + 0.003 (4Z,7Z,10Z,13Z,16Z,19Z)-docosahexaenoyl-CoA + 0.002 (5Z,8Z,11Z)-eicosatrienoyl-CoA + 0.0068 (5Z,8Z,11Z,14Z,17Z)-eicosapentaenoyl-CoA + 0.002 (6Z,9Z)-octadecadienoyl-CoA + 0.002 (6Z,9Z,12Z,15Z)-octadecatetraenoyl-CoA + 0.002 (6Z,9Z,12Z,15Z,18Z)-tetracosapentaenoyl-CoA + 0.002 (6Z,9Z,12Z,15Z,18Z,21Z)-tetracosahexaenoyl-CoA + 0.002 (7Z)-octadecenoyl-CoA + 0.002 (7Z)-tetradecenoyl-CoA + 0.002 (7Z,10Z,13Z,16Z)-docosatetraenoyl-CoA + 0.002 (7Z,10Z,13Z,16Z,19Z)-docosapentaenoyl-CoA + 0.002 (8Z,11Z)-eicosadienoyl-CoA + 0.002 (8Z,11Z,14Z,17Z)-eicosatetraenoyl-CoA + 0.002 (9E)-octadecenoyl-CoA + 0.002 (9E)-tetradecenoyl-CoA + 0.002 (9Z,12Z,15Z,18Z)-tetracosatetraenoyl-CoA + 0.002 (9Z,12Z,15Z,18Z,21Z)-tetracosapentaenoyl-CoA + 0.002 10,13,16,19-docosatetraenoyl-CoA + 0.002 10,13,16-docosatrienoyl-CoA + 0.002 12,15,18,21-tetracosatetraenoyl-CoA + 0.002 13,16,19-docosatrienoyl-CoA + 0.002 5-tetradecenoyl-CoA + 0.0358 7-hexadecenoyl-CoA + 0.002 9-eicosenoyl-CoA + 0.002 9-heptadecenoyl-CoA + 0.0136 arachidonyl-CoA + 0.0453 cis-vaccenoyl-CoA + 0.002 dihomo-gamma-linolenoyl-CoA + 0.002 docosanoyl-CoA + 0.002 eicosanoyl-CoA + 0.002 gamma-linolenoyl-CoA + 0.002 heneicosanoyl-CoA + 0.002 heptadecanoyl-CoA + 0.002 hexacosanoyl-CoA + 0.002 hexacosenoyl-CoA + 0.002 lauroyl-CoA + 0.0075 linolenoyl-CoA + 0.025 linoleoyl-CoA + 0.011 myristoyl-CoA + 0.002 nonadecanoyl-CoA + 0.061 oleoyl-CoA + 0.002 palmitoleoyl-CoA + 0.557 palmitoyl-CoA + 0.002 pentadecanoyl-CoA + 0.138 stearoyl-CoA + 0.002 tetracosanoyl-CoA + 0.002 tricosanoyl-CoA + 0.002 tridecanoyl-CoA → acyl-CoA-LD-SM pool (liver tissue) in the cytosol. HMR_0552, no gene assigned.
- 0.0001 (10Z)-heptadecenoyl-CoA + 0.0001 (11Z)-docosenoyl-CoA + 0.0001 (11Z)-eicosenoyl-CoA + 0.0001 (11Z,14Z)-eicosadienoyl-CoA + 0.0001 (11Z,14Z,17Z)-eicosatrienoyl-CoA + 0.0001 (13Z)-docosenoyl-CoA + 0.0001 (13Z)-eicosenoyl-CoA + 0.0001 (13Z)-octadecenoyl-CoA + 0.0001 (13Z,16Z)-docosadienoyl-CoA + 0.0001 (15Z)-tetracosenoyl-CoA + 0.0016 (4Z,7Z,10Z,13Z,16Z)-docosapentaenoyl-CoA + 0.0081 (4Z,7Z,10Z,13Z,16Z,19Z)-docosahexaenoyl-CoA + 0.0001 (5Z,8Z,11Z)-eicosatrienoyl-CoA + 0.0003 (5Z,8Z,11Z,14Z,17Z)-eicosapentaenoyl-CoA + 0.0001 (6Z,9Z)-octadecadienoyl-CoA + 0.0025 (6Z,9Z,12Z,15Z)-octadecatetraenoyl-CoA + 0.0001 (6Z,9Z,12Z,15Z,18Z)-tetracosapentaenoyl-CoA + 0.0001 (6Z,9Z,12Z,15Z,18Z,21Z)-tetracosahexaenoyl-CoA + 0.0001 (7Z)-octadecenoyl-CoA + 0.0001 (7Z)-tetradecenoyl-CoA + 0.0032 (7Z,10Z,13Z,16Z)-docosatetraenoyl-CoA + 0.0018 (7Z,10Z,13Z,16Z,19Z)-docosapentaenoyl-CoA + 0.0001 (8Z,11Z)-eicosadienoyl-CoA + 0.0001 (8Z,11Z,14Z,17Z)-eicosatetraenoyl-CoA + 0.0001 (9E)-octadecenoyl-CoA + 0.0001 (9E)-tetradecenoyl-CoA + 0.0001 (9Z,12Z,15Z,18Z)-tetracosatetraenoyl-CoA + 0.0001 (9Z,12Z,15Z,18Z,21Z)-tetracosapentaenoyl-CoA + 0.0001 10,13,16,19-docosatetraenoyl-CoA + 0.0001 10,13,16-docosatrienoyl-CoA + 0.0001 12,15,18,21-tetracosatetraenoyl-CoA + 0.0001 13,16,19-docosatrienoyl-CoA + 0.0001 5-tetradecenoyl-CoA + 0.0229 7-hexadecenoyl-CoA + 0.0001 9-eicosenoyl-CoA + 0.0001 9-heptadecenoyl-CoA + 0.0521 arachidonyl-CoA + 0.0217 cis-vaccenoyl-CoA + 0.0023 dihomo-gamma-linolenoyl-CoA + 0.0001 docosanoyl-CoA + 0.0001 eicosanoyl-CoA + 0.003 gamma-linolenoyl-CoA + 0.0001 heneicosanoyl-CoA + 0.0001 heptadecanoyl-CoA + 0.0001 hexacosanoyl-CoA + 0.0001 hexacosenoyl-CoA + 0.0001 lauroyl-CoA + 0.0119 linolenoyl-CoA + 0.281 linoleoyl-CoA + 0.0024 myristoyl-CoA + 0.0001 nonadecanoyl-CoA + 0.4226 oleoyl-CoA + 0.0001 palmitoleoyl-CoA + 0.12 palmitoyl-CoA + 0.0001 pentadecanoyl-CoA + 0.0384 stearoyl-CoA + 0.0001 tetracosanoyl-CoA + 0.0001 tricosanoyl-CoA + 0.0001 tridecanoyl-CoA → acyl-CoA-bile-PC pool in the cytosol. HMR_0553, no gene assigned.
- 0.0001 1-acylglycerol-3P-10,13,16,19-doco + 0.0001 1-acylglycerol-3P-10,13,16-docosa + 0.0001 1-acylglycerol-3P-10-heptade + 0.0001 1-acylglycerol-3P-11,14,17-eico + 0.0001 1-acylglycerol-3P-11,14-eicosa + 0.0001 1-acylglycerol-3P-11-docose + 0.0001 1-acylglycerol-3P-11-eico + 0.0001 1-acylglycerol-3P-12,15,18,21-tetra + 0.0001 1-acylglycerol-3P-13,16,19-doco + 0.0001 1-acylglycerol-3P-13,16-docosa + 0.0001 1-acylglycerol-3P-13-docose + 0.0001 1-acylglycerol-3P-13-eicose + 0.0001 1-acylglycerol-3P-13-octade + 0.0001 1-acylglycerol-3P-15-tetra + 0.0005 1-acylglycerol-3P-4,7,10,13,16,19-doco + 0.0001 1-acylglycerol-3P-4,7,10,13,16-docosa + 0.0013 1-acylglycerol-3P-5,8,11,14,17-eico + 0.0001 1-acylglycerol-3P-5,8,11-eico + 0.0001 1-acylglycerol-3P-5-tetrade + 0.0001 1-acylglycerol-3P-6,9,12,15,18,21-tetra + 0.0001 1-acylglycerol-3P-6,9,12,15,18-tetraco + 0.0028 1-acylglycerol-3P-6,9,12,15-octa + 0.0001 1-acylglycerol-3P-6,9-octa + 0.0017 1-acylglycerol-3P-7,10,13,16,19-docosa + 0.0001 1-acylglycerol-3P-7,10,13,16-docosa + 0.0286 1-acylglycerol-3P-7-hexade + 0.0001 1-acylglycerol-3P-7-octade + 0.0001 1-acylglycerol-3P-7-tetrade + 0.0001 1-acylglycerol-3P-8,11,14,17-eico + 0.0001 1-acylglycerol-3P-8,11-eico + 0.0001 1-acylglycerol-3P-9,12,15,18,21-tetra + 0.0001 1-acylglycerol-3P-9,12,15,18-tetraco + 0.0001 1-acylglycerol-3P-9-eicose + 0.0001 1-acylglycerol-3P-9-heptade + 0.0001 1-acylglycerol-3P-9-octade + 0.0001 1-acylglycerol-3P-9-tetrade + 0.0024 1-acylglycerol-3P-arach + 0.0208 1-acylglycerol-3P-cis-vac + 0.0013 1-acylglycerol-3P-dihomo-gamma + 0.0001 1-acylglycerol-3P-docosa + 0.0001 1-acylglycerol-3P-eico + 0.0048 1-acylglycerol-3P-gamma-lin + 0.0001 1-acylglycerol-3P-heneico + 0.0001 1-acylglycerol-3P-heptade + 0.0001 1-acylglycerol-3P-hexacosa + 0.0001 1-acylglycerol-3P-hexecose + 0.0001 1-acylglycerol-3P-laur + 0.0741 1-acylglycerol-3P-lin + 0.0037 1-acylglycerol-3P-linolen + 0.0096 1-acylglycerol-3P-myrist + 0.0001 1-acylglycerol-3P-nanode + 0.122 1-acylglycerol-3P-ol + 0.64 1-acylglycerol-3P-palm + 0.0001 1-acylglycerol-3P-palmn + 0.0001 1-acylglycerol-3P-pentade + 0.082 1-acylglycerol-3P-stea + 0.0001 1-acylglycerol-3P-tetraco + 0.0001 1-acylglycerol-3P-trico + 0.0001 1-acylglycerol-3P-tridec → 1-acylglycerol-3P-LD-TG1 pool (liver tissue) in the cytosol. HMR_0555, no gene assigned.